Folate Metabolism in Escherichia coli str. K-12 substr. MG1655
Subsystem of EX_glcr_e10.0-EX_leu__L_e10.0Context_Model (extrevaro/e-merlin), a genome-scale metabolic model of Escherichia coli str. K-12 substr. MG1655. It holds 5 reactions and 3 genes.
The model file names no subsystems; reactions are grouped by the subsystem or pathway that their identifiers have in BiGG, VMH, KEGG or MetaCyc, so a group may be only a fragment of its pathway.

- ATP C10H12N5O13P3 + Formate + 5,6,7,8-Tetrahydrofolate => 10-Formyltetrahydrofolate + ADP C10H12N5O10P2 + Phosphate in the cytosol. Formate-tetrahydrofolate ligase (EC 6.3.4.3), no gene assigned.
- H2O + 5,10-Methenyltetrahydrofolate <=> 10-Formyltetrahydrofolate + H+ in the cytosol. Methenyltetrahydrofolate cyclohydrolase (EC 1.5.1.15, 3.5.4.9), encoded by folD [b0529].
- Glycolaldehyde + H2O + NAD+ => Glycolate C2H3O3 + 2 H+ + NADH in the cytosol. Glycolaldehyde dehydrogenase (EC 1.2.1.21), encoded by aldA [b1415].
- 5,10-Methylenetetrahydrofolate + NADP+ <=> 5,10-Methenyltetrahydrofolate + NADPH in the cytosol. Methylenetetrahydrofolate dehydrogenase (NADP) (EC 1.5.1.5), encoded by folD [b0529].
- 2 H+ + 5,10-Methylenetetrahydrofolate + NADH => 5-Methyltetrahydrofolate + NAD+ in the cytosol. 5,10-methylenetetrahydrofolate reductase (NADH) (EC 1.5.1.20), encoded by metF [b3941].